One subsystem of iJN1463_naringenin_mod (SBGlab/introduccion_a_FLYCOP), a genome-scale metabolic model of Pseudomonas putida KT2440: 7 reactions and 12 genes.
The model file names no subsystems; reactions are grouped by the subsystem or pathway that their identifiers have in BiGG, VMH, KEGG or MetaCyc, so a group may be only a fragment of its pathway.

- Acetate + ATP + Coenzyme A → Acetyl-CoA + AMP + Diphosphate in the cytosol. Acetyl-CoA synthetase (EC 6.2.1.1), encoded by PP_4487 or PP_4702 or PP_3071.
- Acetyl-CoA + Phosphate ⇌ Acetyl phosphate + Coenzyme A in the cytosol. Phosphotransacetylase (EC 2.3.1.8), encoded by PP_0774.
- Acetaldehyde + Coenzyme A + Nicotinamide adenine dinucleotide ⇌ Acetyl-CoA + H+ + Nicotinamide adenine dinucleotide - reduced in the cytosol. Acetaldehyde dehydrogenase (acetylating) (EC 1.2.1.10), encoded by pWW0_093.
- D-Lactate + Nicotinamide adenine dinucleotide ⇌ H+ + Nicotinamide adenine dinucleotide - reduced + Pyruvate in the cytosol. D-lactate dehydrogenase (EC 1.1.1.28), encoded by PP_1649.
- Flavin adenine dinucleotide oxidized + L-Malate → Flavin adenine dinucleotide reduced + Oxaloacetate in the cytosol. (S)-Malate:(acceptor) oxidoreductase (EC 1.1.5.4), encoded by PP_0751 or PP_1251 or PP_2925.
- H+ + Oxaloacetate → CO2 + Pyruvate in the cytosol. Oxaloacetate decarboxylase (EC 1.1.1.38, 1.1.1.40, 4.1.1.3), encoded by PP_1024.
- Ethanol + Nicotinamide adenine dinucleotide ⇌ Acetaldehyde + H+ + Nicotinamide adenine dinucleotide - reduced in the cytosol. Alcohol dehydrogenase (ethanol) (EC 1.1.1.1, 1.1.1.71), encoded by PP_3839 or PP_1616.

Genes: PP_4487, PP_4702, PP_3071, PP_1649, PP_1024, PP_0774, PP_0751, PP_1251, PP_2925, pWW0_093, PP_3839, PP_1616

Subsystem: Pyruvate metabolism